One subsystem of BT (cumbof/muODE), a genome-scale metabolic model of an organism or community that the file does not name: 3 reactions and 1 gene.

- S-Adenosyl-L-methionine + Demethylphylloquinone => H+ + S-Adenosyl-homocysteine + Vitamin K1 in the cytosol. rxn04674 (EC 2.1.1.163), encoded by CP092641_1_2119.
- S-Adenosyl-L-methionine + 2-Demethylmenaquinol 8 => H+ + S-Adenosyl-homocysteine + Menaquinol 8 in the cytosol. S-adenosylmethione:2-demthylmenaquinole methyltransferase (menaquinone 8) (EC 2.1.1.163), encoded by CP092641_1_2119.
- S-Adenosyl-L-methionine + 2-[(2E,6E,10E,14E,18E)-3,7,11,15,19,23-hexamethyltetracosa-2,6,10,14,18,22-hexaen-1-yl]naphthalene-1,4-diol => H+ + S-Adenosyl-homocysteine + Menaquinol6 in the cytosol. RXN-9220 (EC 2.1.1.163), encoded by CP092641_1_2119.

Subsystem: menaquinol-12 biosynthesis